Pathway: Biosynthesis of secondary metabolites - Fervidobacterium gondwanense
KEGG pathway fgw01110
Organism: Fervidobacterium gondwanense (Prokaryotes > Bacteria > Thermotogota > Fervidobacterium)
The steps and any description are KEGG's general ones. This genome's genes are matched to them by orthology.
Only part of this genome's gene assignments is listed here.
Class: Pathway map

[C5 isoprenoid biosynthesis, non-mevalonate pathway (module M00096, partly present)]
Step 1: D-Glyceraldehyde 3-phosphate + Pyruvate <=> 1-Deoxy-D-xylulose 5-phosphate. Pyruvate + D-Glyceraldehyde 3-phosphate <=> 1-Deoxy-D-xylulose 5-phosphate + CO2 (R05636, EC 2.2.1.7). Catalysed by 1-deoxy-D-xylulose-5-phosphate synthase: dxs (QO060_10040).
Step 2: 1-Deoxy-D-xylulose 5-phosphate <=> 2-C-Methyl-D-erythritol 4-phosphate. 2-C-Methyl-D-erythritol 4-phosphate + NADP+ <=> 1-Deoxy-D-xylulose 5-phosphate + NADPH + H+ (R05688, EC 1.1.1.267). Catalysed by 1-deoxy-D-xylulose-5-phosphate reductoisomerase: dxr (QO060_05575).
Step 3: 2-C-Methyl-D-erythritol 4-phosphate <=> 4-(Cytidine 5'-diphospho)-2-C-methyl-D-erythritol. Reaction R05633.
Step 4: 4-(Cytidine 5'-diphospho)-2-C-methyl-D-erythritol <=> 2-Phospho-4-(cytidine 5'-diphospho)-2-C-methyl-D-erythritol. 4-(Cytidine 5'-diphospho)-2-C-methyl-D-erythritol + ATP <=> 2-Phospho-4-(cytidine 5'-diphospho)-2-C-methyl-D-erythritol + ADP (R05634, EC 2.7.1.148). Catalysed by 4-diphosphocytidyl-2-C-methyl-D-erythritol kinase: ispE (QO060_00520).
Step 5: 2-Phospho-4-(cytidine 5'-diphospho)-2-C-methyl-D-erythritol <=> 2-C-Methyl-D-erythritol 2,4-cyclodiphosphate. Reaction R05637.
Step 6: 2-C-Methyl-D-erythritol 2,4-cyclodiphosphate <=> 1-Hydroxy-2-methyl-2-butenyl 4-diphosphate. 2-C-Methyl-D-erythritol 2,4-cyclodiphosphate + 2 Reduced ferredoxin <=> 1-Hydroxy-2-methyl-2-butenyl 4-diphosphate + H2O + 2 Oxidized ferredoxin (R08689, EC 1.17.7.1). Catalysed by (E)-4-hydroxy-3-methylbut-2-enyl-diphosphate synthase: ispG (QO060_05565). Alternatively: 1-Hydroxy-2-methyl-2-butenyl 4-diphosphate + H2O + Oxidized flavodoxin <=> 2-C-Methyl-D-erythritol 2,4-cyclodiphosphate + Reduced flavodoxin (R10859, EC 1.17.7.3). Catalysed by (E)-4-hydroxy-3-methylbut-2-enyl-diphosphate synthase: ispG.
Step 7: 1-Hydroxy-2-methyl-2-butenyl 4-diphosphate <=> Isopentenyl diphosphate. Reaction R05884.
Step 8: Isopentenyl diphosphate <=> Dimethylallyl diphosphate. Reaction R01123.

[Lysine biosynthesis, DAP aminotransferase pathway, aspartate => lysine (module M00527, partly present)]
Step 1: L-Aspartate <=> 4-Phospho-L-aspartate. ATP + L-Aspartate <=> ADP + 4-Phospho-L-aspartate (R00480, EC 2.7.2.4). Catalysed by aspartate kinase: QO060_08565.
Step 2: 4-Phospho-L-aspartate <=> L-Aspartate 4-semialdehyde. Reaction R02291.
Step 3: L-Aspartate 4-semialdehyde <=> (2S,4S)-4-Hydroxy-2,3,4,5-tetrahydrodipicolinate. L-Aspartate 4-semialdehyde + Pyruvate <=> (2S,4S)-4-Hydroxy-2,3,4,5-tetrahydrodipicolinate + H2O (R10147, EC 4.3.3.7). Catalysed by 4-hydroxy-tetrahydrodipicolinate synthase: dapA (QO060_08580).
Step 4: (2S,4S)-4-Hydroxy-2,3,4,5-tetrahydrodipicolinate <=> 2,3,4,5-Tetrahydrodipicolinate. Reaction R04198 or R04199.
Step 5: 2,3,4,5-Tetrahydrodipicolinate <=> LL-2,6-Diaminoheptanedioate. Reaction R07613.
Step 6: LL-2,6-Diaminoheptanedioate <=> meso-2,6-Diaminoheptanedioate (R02735, EC 5.1.1.7). Catalysed by diaminopimelate epimerase: dapF (QO060_08585).
Step 7: meso-2,6-Diaminoheptanedioate <=> L-Lysine. meso-2,6-Diaminoheptanedioate <=> L-Lysine + CO2 (R00451, EC 4.1.1.20). Catalysed by diaminopimelate decarboxylase: lysA (QO060_08030).

[Further reactions]
L-Glutamate <=> L-Glutamyl-tRNA(Glu). tRNA(Glu) + L-Glutamate + ATP <=> L-Glutamyl-tRNA(Glu) + Diphosphate + AMP (R05578, EC 6.1.1.17). Catalysed by glutamyl-tRNA synthetase: gltX (QO060_03920).
Glycine <=> L-Serine. 5,10-Methylenetetrahydrofolate + Glycine + H2O <=> Tetrahydrofolate + L-Serine (R00945, EC 2.1.2.1). Catalysed by glycine hydroxymethyltransferase: glyA (QO060_08520).
Glycine <=> Ammonia. Glycine + Tetrahydrofolate + NAD+ <=> 5,10-Methylenetetrahydrofolate + Ammonia + CO2 + NADH + H+ (R01221, EC 1.4.1.27). Catalysed by glycine cleavage system P protein (glycine dehydrogenase) subunit 1: gcvPA (QO060_04515); dihydrolipoyl dehydrogenase: lpdA (QO060_09270); glycine cleavage system T protein (aminomethyltransferase): gcvT (QO060_04520); glycine cleavage system H protein: gcvH (QO060_05440).
2,5-Diamino-6-(5-phospho-D-ribosylamino)pyrimidin-4(3H)-one <=> 5-Amino-6-(5'-phosphoribosylamino)uracil. 2,5-Diamino-6-(5-phospho-D-ribosylamino)pyrimidin-4(3H)-one + H2O <=> 5-Amino-6-(5'-phosphoribosylamino)uracil + Ammonia (R03459, EC 3.5.4.26). Catalysed by diaminohydroxyphosphoribosylaminopyrimidine deaminase / 5-amino-6-(5-phosphoribosylamino)uracil reductase: ribD (QO060_03105).
5-Amino-6-(5'-phosphoribosylamino)uracil <=> 5-Amino-6-(5'-phospho-D-ribitylamino)uracil. 5-Amino-6-(5'-phospho-D-ribitylamino)uracil + NADP+ <=> 5-Amino-6-(5'-phosphoribosylamino)uracil + NADPH + H+ (R03458, EC 1.1.1.193). Catalysed by diaminohydroxyphosphoribosylaminopyrimidine deaminase / 5-amino-6-(5-phosphoribosylamino)uracil reductase: ribD.
5-Amino-6-(1-D-ribitylamino)uracil + L-3,4-Dihydroxybutan-2-one 4-phosphate <=> 6,7-Dimethyl-8-(D-ribityl)lumazine. 5-Amino-6-(1-D-ribitylamino)uracil + L-3,4-Dihydroxybutan-2-one 4-phosphate <=> 6,7-Dimethyl-8-(D-ribityl)lumazine + 2 H2O + Orthophosphate (R04457, EC 2.5.1.78). Catalysed by 6,7-dimethyl-8-ribityllumazine synthase: ribH (QO060_03090).
Anthraniloyl-CoA <=> 2-Methylquinolin-4-ol. Anthraniloyl-CoA + 2 Malonyl-CoA <=> 2-Methylquinolin-4-ol + 3 CO2 + 3 CoA (R12049, EC 2.3.1.-). Catalysed by acyl carrier protein: acpP (QO060_01890), acpP (QO060_07335).
L-Methionine <=> S-Adenosyl-L-methionine. Orthophosphate + Diphosphate + S-Adenosyl-L-methionine <=> ATP + L-Methionine + H2O (R00177, EC 2.5.1.6). Catalysed by S-adenosylmethionine synthetase: metK (QO060_08315).
Shikimate <=> Shikimate 3-phosphate. ATP + Shikimate <=> ADP + Shikimate 3-phosphate (R02412, EC 2.7.1.71). Catalysed by shikimate kinase: QO060_10250.
Starch <=> Maltodextrin. Starch + n H2O <=> (n+1) Maltodextrin (R11261, EC 3.2.1.68). Catalysed by isoamylase: glgX (QO060_01490).
L-Serine <=> O-Acetyl-L-serine. L-Serine + Acetyl-CoA <=> O-Acetyl-L-serine + CoA (R00586, EC 2.3.1.30). Catalysed by serine O-acetyltransferase: QO060_07940.
Ammonia <=> L-Glutamine. ATP + L-Glutamate + Ammonia <=> ADP + Orthophosphate + L-Glutamine (R00253, EC 6.3.1.2). Catalysed by glutamine synthetase: glnA (QO060_06230), glnA (QO060_09105).
Carbamoyl phosphate <=> L-Citrulline. Carbamoyl phosphate + L-Ornithine <=> Orthophosphate + L-Citrulline (R01398, EC 2.1.3.3). Catalysed by ornithine carbamoyltransferase: argF (QO060_03405).
3-Methyl-2-oxobutanoic acid <=> 2-Dehydropantoate. 5,10-Methylenetetrahydrofolate + 3-Methyl-2-oxobutanoic acid + H2O <=> Tetrahydrofolate + 2-Dehydropantoate (R01226, EC 2.1.2.11). Catalysed by 3-methyl-2-oxobutanoate hydroxymethyltransferase: panB (QO060_07530).
(R)-Pantoate + beta-Alanine <=> Pantothenate. ATP + (R)-Pantoate + beta-Alanine <=> AMP + Diphosphate + Pantothenate (R02473, EC 6.3.2.1). Catalysed by pantoate--beta-alanine ligase: panC (QO060_00960).
D-Glucose 1-phosphate <=> dTDP-glucose. dTTP + D-Glucose 1-phosphate <=> Diphosphate + dTDP-glucose (R02328, EC 2.7.7.24). Catalysed by glucose-1-phosphate thymidylyltransferase: QO060_06235.
Phenylpyruvate <=> L-Phenylalanine. L-Phenylalanine + 2-Oxoglutarate <=> Phenylpyruvate + L-Glutamate (R00694, EC 2.6.1.1). Catalysed by aspartate aminotransferase: QO060_06375.
L-Ornithine <=> D-Ornithine (R00672, EC 5.1.1.12). Catalysed by ornithine racemase: QO060_09095.
trans,trans-Farnesyl diphosphate <=> di-trans,poly-cis-Undecaprenyl diphosphate. trans,trans-Farnesyl diphosphate + 8 Isopentenyl diphosphate <=> di-trans,poly-cis-Undecaprenyl diphosphate + 8 Diphosphate (R06447, EC 2.5.1.31). Catalysed by undecaprenyl diphosphate synthase: uppS (QO060_09950).
Acyl-carrier protein + Malonyl-CoA <=> Malonyl-[acyl-carrier protein]. Malonyl-CoA + Acyl-carrier protein <=> CoA + Malonyl-[acyl-carrier protein] (R01626, EC 2.3.1.39). Catalysed by [acyl-carrier-protein] S-malonyltransferase: fabD (QO060_01915).
cis-beta-D-Glucosyl-2-hydroxycinnamate <=> cis-2-Hydroxycinnamate. cis-beta-D-Glucosyl-2-hydroxycinnamate + H2O <=> cis-2-Hydroxycinnamate + D-Glucose (R04998, EC 3.2.1.21). Catalysed by beta-glucosidase: bglX (QO060_05075).
Malonyl-CoA <=> Dodecanoyl-[acyl-carrier protein]. Malonyl-CoA + Acetyl-CoA <=> Dodecanoyl-[acyl-carrier protein] (R11671). Catalysed by [acyl-carrier-protein] S-malonyltransferase: fabD.
L-Aspartate <=> Oxaloacetate. L-Aspartate + 2-Oxoglutarate <=> Oxaloacetate + L-Glutamate (R00355, EC 2.6.1.1). Catalysed by aspartate aminotransferase: QO060_06375.
Pyruvate <=> Phosphoenolpyruvate. ATP + Pyruvate <=> ADP + Phosphoenolpyruvate (R00200, EC 2.7.1.40). Catalysed by pyruvate kinase: pyk (QO060_05430).
Pyruvate <=> Acetyl-CoA. Pyruvate + CoA + NAD+ <=> Acetyl-CoA + CO2 + NADH + H+ (R00209, EC 1.2.1.104). Catalysed by dihydrolipoyl dehydrogenase: lpdA.
Pyruvate <=> Acetyl-CoA. 2 Reduced ferredoxin + Acetyl-CoA + CO2 + 2 H+ <=> 2 Oxidized ferredoxin + Pyruvate + CoA (R01196, EC 1.2.7.1). Catalysed by pyruvate ferredoxin oxidoreductase alpha subunit: porA (QO060_05095).
L-Tyrosine <=> 3-(4-Hydroxyphenyl)pyruvate. L-Tyrosine + 2-Oxoglutarate <=> 3-(4-Hydroxyphenyl)pyruvate + L-Glutamate (R00734, EC 2.6.1.1). Catalysed by aspartate aminotransferase: QO060_06375.
Dimethylallyl diphosphate <=> tRNA containing 6-isopentenyladenosine. Dimethylallyl diphosphate + tRNA adenine <=> Diphosphate + tRNA containing 6-isopentenyladenosine (R01122, EC 2.5.1.75). Catalysed by tRNA dimethylallyltransferase: miaA (QO060_09030).
2-Oxoglutarate <=> Succinyl-CoA. 2-Oxoglutarate + CoA + NAD+ <=> Succinyl-CoA + CO2 + NADH + H+ (R08549, EC 1.2.1.105). Catalysed by dihydrolipoyl dehydrogenase: lpdA.
L-Glutamate <=> L-Glutamyl 5-phosphate. ATP + L-Glutamate <=> ADP + L-Glutamyl 5-phosphate (R00239, EC 2.7.2.11). Catalysed by glutamate 5-kinase: proB (QO060_00340).
3-Phospho-D-glycerate <=> 3-Phospho-D-glyceroyl phosphate. ATP + 3-Phospho-D-glycerate <=> ADP + 3-Phospho-D-glyceroyl phosphate (R01512, EC 2.7.2.3). Catalysed by phosphoglycerate kinase: pgk (QO060_03575).
2-Phospho-D-glycerate <=> Phosphoenolpyruvate. 2-Phospho-D-glycerate <=> Phosphoenolpyruvate + H2O (R00658, EC 4.2.1.11). Catalysed by enolase 1/2/3: eno (QO060_00775).
Ammonia <=> L-Glutamine. L-Glutamine + H2O <=> L-Glutamate + Ammonia (R00256, EC 3.5.1.2). Catalysed by phosphoribosylformylglycinamidine synthase subunit PurQ / glutaminase: purQ (QO060_02370).
L-Proline <=> (S)-1-Pyrroline-5-carboxylate. L-Proline + NAD+ <=> (S)-1-Pyrroline-5-carboxylate + NADH + H+ (R01248, EC 1.5.1.2). Catalysed by pyrroline-5-carboxylate reductase: proC (QO060_00335).
L-Proline <=> (S)-1-Pyrroline-5-carboxylate. L-Proline + NADP+ <=> (S)-1-Pyrroline-5-carboxylate + NADPH + H+ (R01251, EC 1.5.1.2). Catalysed by pyrroline-5-carboxylate reductase: proC.
ATP + Glycerol <=> ADP + sn-Glycerol 3-phosphate (R00847, EC 2.7.1.30). Catalysed by glycerol kinase: glpK (QO060_01465).
ADP <=> ATP. ATP + NDP <=> ADP + Nucleoside triphosphate (R00331, EC 2.7.4.6). Catalysed by nucleoside-diphosphate kinase: ndk (QO060_04740).
S-Adenosylmethioninamine + Putrescine <=> Spermidine. S-Adenosylmethioninamine + Putrescine <=> 5'-Methylthioadenosine + Spermidine (R01920, EC 2.5.1.16). Catalysed by spermidine synthase: speE (QO060_07105).
D-Ribulose 5-phosphate <=> D-Xylulose 5-phosphate (R01529, EC 5.1.3.1). Catalysed by ribulose-phosphate 3-epimerase: rpe (QO060_04570).
D-Fructose 6-phosphate <=> D-Fructose 1,6-bisphosphate. ATP + D-Fructose 6-phosphate <=> ADP + D-Fructose 1,6-bisphosphate (R00756, EC 2.7.1.11). Catalysed by 6-phosphofructokinase 1: pfkA (QO060_00510).
D-Fructose 1,6-bisphosphate <=> Glycerone phosphate + D-Glyceraldehyde 3-phosphate (R01068, EC 4.1.2.13). Catalysed by fructose-bisphosphate aldolase, class II: fba (QO060_03820).
D-Glyceraldehyde 3-phosphate <=> Glycerone phosphate (R01015, EC 5.3.1.1). Catalysed by triosephosphate isomerase (TIM): tpiA (QO060_03570).
D-Glyceraldehyde 3-phosphate <=> 3-Phospho-D-glyceroyl phosphate. D-Glyceraldehyde 3-phosphate + Orthophosphate + NAD+ <=> 3-Phospho-D-glyceroyl phosphate + NADH + H+ (R01061, EC 1.2.1.12). Catalysed by glyceraldehyde 3-phosphate dehydrogenase (phosphorylating): gap (QO060_03580).
D-Glyceraldehyde 3-phosphate + Sedoheptulose 7-phosphate <=> D-Erythrose 4-phosphate + D-Fructose 6-phosphate. Sedoheptulose 7-phosphate + D-Glyceraldehyde 3-phosphate <=> D-Erythrose 4-phosphate + D-Fructose 6-phosphate (R08575, EC 2.2.1.2). Catalysed by transaldolase: fsa (QO060_07450).
D-Fructose 6-phosphate <=> D-Fructose 1,6-bisphosphate. D-Fructose 1,6-bisphosphate + H2O <=> D-Fructose 6-phosphate + Orthophosphate (R00762, EC 3.1.3.11). Catalysed by fructose-1,6-bisphosphatase II: glpX (QO060_06495).
2-Oxoadipate <=> Glutaryl-CoA. 2-Oxoadipate + CoA + NAD+ <=> Glutaryl-CoA + CO2 + NADH + H+ (R01933, EC 1.2.1.-). Catalysed by dihydrolipoyl dehydrogenase: lpdA.
S-Adenosyl-L-methionine <=> S-Adenosylmethioninamine. S-Adenosyl-L-methionine + H+ <=> S-Adenosylmethioninamine + CO2 (R00178, EC 4.1.1.50). Catalysed by S-adenosylmethionine decarboxylase: speD (QO060_07110).
2,3,4,5-Tetrahydrodipicolinate <=> N-Acetyl-L-2-amino-6-oxopimelate. 2,3,4,5-Tetrahydrodipicolinate + Acetyl-CoA + H2O <=> N-Acetyl-L-2-amino-6-oxopimelate + CoA (R04364, EC 2.3.1.89). Catalysed by tetrahydrodipicolinate N-acetyltransferase: dapD (QO060_08570).
alpha-D-Glucose 6-phosphate <=> beta-D-Glucose 6-phosphate (R02739, EC 5.3.1.9). Catalysed by glucose-6-phosphate isomerase: QO060_06200.
6-Phospho-D-gluconate <=> D-Ribulose 5-phosphate. 6-Phospho-D-gluconate + NADP+ <=> D-Ribulose 5-phosphate + CO2 + NADPH + H+ (R01528, EC 1.1.1.44). Catalysed by 6-phosphogluconate dehydrogenase: gndA (QO060_09545).
6-Phospho-D-gluconate <=> D-Ribulose 5-phosphate. 6-Phospho-D-gluconate + NAD+ <=> D-Ribulose 5-phosphate + CO2 + NADH + H+ (R10221, EC 1.1.1.343). Catalysed by 6-phosphogluconate dehydrogenase: gndA.
alpha-D-Glucose 6-phosphate <=> beta-D-Fructose 6-phosphate (R02740, EC 5.3.1.9). Catalysed by glucose-6-phosphate isomerase: QO060_06200.
alpha-D-Glucose 6-phosphate <=> D-Fructose 6-phosphate (R13199, EC 5.3.1.9). Catalysed by glucose-6-phosphate isomerase: QO060_06200.
D-Glucose 6-phosphate <=> D-Glucose. ATP + D-Glucose <=> ADP + D-Glucose 6-phosphate (R00299, EC 2.7.1.2). Catalysed by glucokinase: QO060_08505.
D-Glucose 6-phosphate <=> D-Fructose 6-phosphate (R00771, EC 5.3.1.9). Catalysed by glucose-6-phosphate isomerase: QO060_06200.
Starch <=> D-Glucose 1-phosphate. Starch + Orthophosphate <=> Amylose + D-Glucose 1-phosphate (R02111, EC 2.4.1.1). Catalysed by pullulanase: pulA (QO060_05820).
Starch <=> Maltose + Dextrin. Starch <=> Dextrin + Maltose (R02112, EC 3.2.1.1, 3.2.1.133). Catalysed by alpha-amylase: QO060_00770; cyclomaltodextrinase / maltogenic alpha-amylase / neopullulanase: aglB (QO060_08740).
Maltodextrin <=> Maltose. Maltodextrin + H2O <=> Maltose (R11262, EC 3.2.1.1, 3.2.1.133). Catalysed by alpha-amylase: QO060_00770; cyclomaltodextrinase / maltogenic alpha-amylase / neopullulanase: aglB.
IMP <=> Xanthosine 5'-phosphate. IMP + NAD+ + H2O <=> Xanthosine 5'-phosphate + NADH + H+ (R01130, EC 1.1.1.205). Catalysed by IMP dehydrogenase: guaB (QO060_08365).
Xanthosine 5'-phosphate <=> Xanthine. Xanthosine 5'-phosphate + Diphosphate <=> Xanthine + 5-Phospho-alpha-D-ribose 1-diphosphate (R02142, EC 2.4.2.8). Catalysed by hypoxanthine phosphoribosyltransferase: hpt (QO060_00105).
Xanthosine 5'-phosphate <=> Xanthosine. Xanthosine 5'-phosphate + H2O <=> Xanthosine + Orthophosphate (R02719, EC 3.1.3.5). Catalysed by 5'/3'-nucleotidase: surE (QO060_05560).
L-Asparagine <=> L-Aspartate. L-Asparagine + H2O <=> L-Aspartate + Ammonia (R00485, EC 3.5.1.1). Catalysed by L-asparaginase: QO060_07520.
(S)-Lactate <=> Pyruvate. (S)-Lactate + NAD+ <=> Pyruvate + NADH + H+ (R00703, EC 1.1.1.27). Catalysed by L-lactate dehydrogenase: QO060_02665.
5-Phosphoribosylamine <=> 5-Phospho-alpha-D-ribose 1-diphosphate. 5-Phosphoribosylamine + Diphosphate + L-Glutamate <=> L-Glutamine + 5-Phospho-alpha-D-ribose 1-diphosphate + H2O (R01072, EC 2.4.2.14). Catalysed by amidophosphoribosyltransferase: purF (QO060_00580).
beta-D-Glucose <=> beta-D-Glucose 6-phosphate. ATP + beta-D-Glucose <=> ADP + beta-D-Glucose 6-phosphate (R01600, EC 2.7.1.2). Catalysed by glucokinase: QO060_08505.
alpha-D-Glucose <=> alpha-D-Glucose 6-phosphate. ATP + alpha-D-Glucose <=> ADP + alpha-D-Glucose 6-phosphate (R01786, EC 2.7.1.2). Catalysed by glucokinase: QO060_08505.
Prunasin <=> Mandelonitrile. Prunasin + H2O <=> Mandelonitrile + D-Glucose (R02558, EC 3.2.1.21). Catalysed by beta-glucosidase: bglX.
Prunasin <=> Amygdalin. Prunasin + D-Glucose <=> Amygdalin + H2O (R02985, EC 3.2.1.21). Catalysed by beta-glucosidase: bglX.
5-Phosphoribosylamine <=> 5'-Phosphoribosylglycinamide. ATP + 5-Phosphoribosylamine + Glycine <=> ADP + Orthophosphate + 5'-Phosphoribosylglycinamide (R04144, EC 6.3.4.13). Catalysed by phosphoribosylamine---glycine ligase: purD (QO060_00565).
5'-Phosphoribosylglycinamide <=> 5'-Phosphoribosyl-N-formylglycinamide. 10-Formyltetrahydrofolate + 5'-Phosphoribosylglycinamide <=> Tetrahydrofolate + 5'-Phosphoribosyl-N-formylglycinamide (R04325, EC 2.1.2.2). Catalysed by phosphoribosylglycinamide formyltransferase 1: purN (QO060_00575).
5'-Phosphoribosyl-N-formylglycinamide <=> 2-(Formamido)-N1-(5'-phosphoribosyl)acetamidine. ATP + 5'-Phosphoribosyl-N-formylglycinamide + L-Glutamine + H2O <=> ADP + Orthophosphate + 2-(Formamido)-N1-(5'-phosphoribosyl)acetamidine + L-Glutamate (R04463, EC 6.3.5.3). Catalysed by phosphoribosylformylglycinamidine synthase subunit PurS: purS (QO060_02365); phosphoribosylformylglycinamidine synthase subunit PurQ / glutaminase: purQ; phosphoribosylformylglycinamidine synthase subunit PurL: purL (QO060_02375).
5-Carboxyamino-1-(5-phospho-D-ribosyl)imidazole <=> 1-(5-Phospho-D-ribosyl)-5-amino-4-imidazolecarboxylate (R07405, EC 5.4.99.18). Catalysed by 5-(carboxyamino)imidazole ribonucleotide mutase: purE (QO060_02355).
1-(5-Phospho-D-ribosyl)-5-amino-4-imidazolecarboxylate <=> 1-(5'-Phosphoribosyl)-5-amino-4-(N-succinocarboxamide)-imidazole. ATP + 1-(5-Phospho-D-ribosyl)-5-amino-4-imidazolecarboxylate + L-Aspartate <=> ADP + Orthophosphate + 1-(5'-Phosphoribosyl)-5-amino-4-(N-succinocarboxamide)-imidazole (R04591, EC 6.3.2.6). Catalysed by phosphoribosylaminoimidazole-succinocarboxamide synthase: QO060_02360.
1-(5'-Phosphoribosyl)-5-amino-4-(N-succinocarboxamide)-imidazole <=> 1-(5'-Phosphoribosyl)-5-amino-4-imidazolecarboxamide. 1-(5'-Phosphoribosyl)-5-amino-4-(N-succinocarboxamide)-imidazole <=> Fumarate + 1-(5'-Phosphoribosyl)-5-amino-4-imidazolecarboxamide (R04559, EC 4.3.2.2). Catalysed by adenylosuccinate lyase: purB (QO060_00445).
Enzyme N6-(dihydrolipoyl)lysine + NAD+ <=> Enzyme N6-(lipoyl)lysine + NADH + H+ (R07618, EC 1.8.1.4). Catalysed by dihydrolipoyl dehydrogenase: lpdA.

[Other genes on the map]
ppdK (QO060_01935): pyruvate, orthophosphate dikinase [K01006; EC 2.7.9.1]
plsX (QO060_04365): phosphate acyltransferase [K03621; EC 2.3.1.274]

[Modules complete in this genome]
Cysteine biosynthesis, serine => cysteine (M00021)
